PlantCoreMetabolism v2.0.0 (sshameer/Sorghum): sulfatereductionII(assimilatory)
Organism: an organism or community that the file does not name
3 reactions.

- 0.1 aATP + Sulfate + 0.9 ATP + 0.45 H+ => 0.45 bPPI + 0.55 PPi + APS in the plastid. SULFATE-ADENYLYLTRANS-RXN:Sulfate adenylyltransferase (EC 2.7.7.4), no gene assigned.
- APS + 2 GSH => 0.17 aSO3 + AMP + 0.91 OXIDIZED-GLUTATHIONE + 0.09 OXIDIZED-GLUTATHIONE + 1.92 H+ + 0.83 Sulfite in the plastid. 1.8.4.9-RXN:Adenylyl-sulfate reductase (glutathione), no gene assigned.
- 0.17 aSO3 + 6.83 H+ + 6 Reduced_ferredoxins + 0.83 Sulfite => 3 H2O + 6 Oxidized_ferredoxins + H2S in the plastid. SULFITE-REDUCTASE-FERREDOXIN-RXN:Sulfite reductase (ferredoxin) (EC 1.8.7.1), no gene assigned.